C_difficile_630 (cumbof/muODE): allantoin degradation to ureidoglycolate II (ammonia producing)
Organism: an organism or community that the file does not name
3 reactions and 2 genes.

1. Allantoin amidohydrolase (rxn01748_c0), EC 3.5.2.5
   H2O + Allantoin → Allantoate  (cytosol)
   Genes: NC_009089_1_2161 or NC_009089_1_3296

2. Allantoin amidohydrolase (rxn15333_c0), EC 3.5.2.5
   H2O + (R)-Allantoin → Allantoate  (cytosol)
   Genes: NC_009089_1_2161 or NC_009089_1_3296

3. (S)(+)-Allantoin amidohydrolase (rxn15334_c0), EC 3.5.2.5
   H2O + (S)-(+)-allantoin → Allantoate  (cytosol)
   Genes: NC_009089_1_2161 or NC_009089_1_3296